# Nucleotide metabolism - Talpa occidentalis (Iberian mole)
KEGG pathway tod01232
Organism: Talpa occidentalis (Iberian mole) (Eukaryotes > Animals > Mammals > Eulipotyphla)
Projected from a reference pathway through KEGG orthologs, so not all of it need apply to this organism.
Class: Pathway map

Deoxyribonucleotide biosynthesis, ADP/GDP/CDP/UDP => dATP/dGTP/dCTP/dUTP (module M00053, complete in this genome):
(1) ADP => dADP. dADP + Thioredoxin disulfide + H2O <=> Thioredoxin + ADP (R02017, EC 1.17.4.1). Catalysed by ribonucleoside-diphosphate reductase subunit M1: RRM1 (119255579); ribonucleoside-diphosphate reductase subunit M2: RRM2B (119238943), RRM2 (119258685).
(2) dADP <=> dATP. ATP + dADP <=> ADP + dATP (R01137, EC 2.7.4.6). Catalysed by nucleoside-diphosphate kinase: 119231782, 119231783, NME7 (119241310), NME3 (119242045), 119248592, 119248593, 119249525, NME6 (119259507).
(3) New starting compound: GDP => dGDP. dGDP + Thioredoxin disulfide + H2O <=> GDP + Thioredoxin (R02019, EC 1.17.4.1). Catalysed by ribonucleoside-diphosphate reductase subunit M1: RRM1; ribonucleoside-diphosphate reductase subunit M2: RRM2B, RRM2.
(4) dGDP <=> dGTP. ATP + dGDP <=> ADP + dGTP (R01857, EC 2.7.4.6). Catalysed by nucleoside-diphosphate kinase: 119231782, 119231783, NME7, NME3, 119248592, 119248593, 119249525, NME6.
(5) New starting compound: CDP => dCDP. dCDP + Thioredoxin disulfide + H2O <=> Thioredoxin + CDP (R02024, EC 1.17.4.1). Catalysed by ribonucleoside-diphosphate reductase subunit M1: RRM1; ribonucleoside-diphosphate reductase subunit M2: RRM2B, RRM2.
(6) dCDP <=> dCTP. ATP + dCDP <=> ADP + dCTP (R02326, EC 2.7.4.6). Catalysed by nucleoside-diphosphate kinase: 119231782, 119231783, NME7, NME3, 119248592, 119248593, 119249525, NME6.
(7) New starting compound: UDP <=> dUDP. dUDP + Thioredoxin disulfide + H2O <=> Thioredoxin + UDP (R02018, EC 1.17.4.1). Catalysed by ribonucleoside-diphosphate reductase subunit M1: RRM1; ribonucleoside-diphosphate reductase subunit M2: RRM2B, RRM2.
(8) dUDP <=> dUTP. ATP + dUDP <=> ADP + dUTP (R02331, EC 2.7.4.6). Catalysed by nucleoside-diphosphate kinase: 119231782, 119231783, NME7, NME3, 119248592, 119248593, 119249525, NME6.

Adenine ribonucleotide degradation, AMP => Urate (module M00958, complete in this genome):
(1) AMP => IMP. AMP + H2O <=> IMP + Ammonia (R00181, EC 3.5.4.6). Catalysed by AMP deaminase: AMPD1 (119235349), AMPD2 (119235759), AMPD3 (119255466).
(2) IMP => Inosine. IMP + H2O <=> Inosine + Orthophosphate (R01126, EC 3.1.3.5). Catalysed by 5'-nucleotidase: NT5M (119231872), NT5C (119231879), NT5C2 (119233389), NT5C1A (119236244), 119253884, NT5DC4 (119258616), NT5C1B (119259529); 5'-nucleotidase: NT5E (119251479).
(3) From the substrate of step 1: AMP => Adenosine. AMP + H2O <=> Adenosine + Orthophosphate (R00183, EC 3.1.3.5). Catalysed by 5'-nucleotidase: NT5M, NT5C, NT5C2, NT5C1A, 119253884, NT5DC4, NT5C1B; 5'-nucleotidase: NT5E.
(4) Adenosine => Inosine. Adenosine + H2O <=> Inosine + Ammonia (R01560, EC 3.5.4.4). Catalysed by adenosine deaminase: ADA (119235725); purine-nucleoside/S-methyl-5'-thioadenosine phosphorylase / adenosine deaminase: LACC1 (119258737); adenosine deaminase CECR1: ADA2 (119247859).
(5) Inosine <=> Hypoxanthine. Inosine + Orthophosphate <=> Hypoxanthine + alpha-D-Ribose 1-phosphate (R01863, EC 2.4.2.1). Catalysed by purine-nucleoside phosphorylase: PNP (119238855); purine-nucleoside/S-methyl-5'-thioadenosine phosphorylase / adenosine deaminase: LACC1.
(6) Hypoxanthine => Xanthine. Hypoxanthine + NAD+ + H2O <=> Xanthine + NADH + H+ (R01768, EC 1.17.1.4). Catalysed by xanthine dehydrogenase/oxidase: XDH (119259422). Alternatively: Hypoxanthine + Oxygen + H2O <=> Xanthine + Hydrogen peroxide (R01769, EC 1.17.3.2). Catalysed by xanthine dehydrogenase/oxidase: XDH.
(7) Xanthine => Urate. Xanthine + NAD+ + H2O <=> Urate + NADH + H+ (R02103, EC 1.17.1.4). Catalysed by xanthine dehydrogenase/oxidase: XDH. Alternatively: Xanthine + H2O + Oxygen <=> Urate + Hydrogen peroxide (R02107, EC 1.17.3.2). Catalysed by xanthine dehydrogenase/oxidase: XDH.

Pyrimidine deoxyribonucleotide biosynthesis, UDP => dTTP (module M00938, complete in this genome):
(1) UDP <=> dUDP. Reaction R02018 (RRM1, RRM2B, RRM2), as in step 7 of module M00053.
(2) dUDP <=> dUTP. Reaction R02331 (119231782, 119231783, NME7, NME3, 119248592, 119248593, 119249525, NME6), as in step 8 of module M00053.
(3) dUTP => dUMP. dUTP + H2O <=> dUMP + Diphosphate (R02100, EC 3.6.1.23). Catalysed by dUTP diphosphatase: DUT (119238594), 119246633.
(4) dUMP => dTMP. dUMP + 5,10-Methylenetetrahydrofolate <=> Dihydrofolate + dTMP (R02101, EC 2.1.1.45). Catalysed by thymidylate synthase: TYMS (119243155).
(5) dTMP => dTDP. ATP + dTMP <=> ADP + dTDP (R02094, EC 2.7.4.9). Catalysed by dTMP kinase: DTYMK (119256360).
(6) dTDP <=> dTTP. ATP + dTDP <=> ADP + dTTP (R02093, EC 2.7.4.6). Catalysed by nucleoside-diphosphate kinase: 119231782, 119231783, NME7, NME3, 119248592, 119248593, 119249525, NME6.

Adenine ribonucleotide biosynthesis, IMP => ADP,ATP (module M00049, complete in this genome):
(1) IMP => N6-(1,2-Dicarboxyethyl)-AMP. GTP + IMP + L-Aspartate <=> GDP + Orthophosphate + N6-(1,2-Dicarboxyethyl)-AMP (R01135, EC 6.3.4.4). Catalysed by adenylosuccinate synthase: ADSS1 (119239480), ADSS2 (119244525).
(2) N6-(1,2-Dicarboxyethyl)-AMP => AMP. N6-(1,2-Dicarboxyethyl)-AMP <=> Fumarate + AMP (R01083, EC 4.3.2.2). Catalysed by adenylosuccinate lyase: ADSL (119247235).
(3) AMP <=> ADP. ATP + AMP <=> 2 ADP (R00127, EC 2.7.4.3). Catalysed by adenylate kinase: AK1 (119230729), AK8 (119231231), AK2 (119235322), 119236450, AK5 (119236778), 119236785, AK7 (119239411), 119240632; adenylate kinase: AK6 (119260205). Alternatively: Nucleoside triphosphate + AMP <=> NDP + ADP (R00333, EC 2.7.4.10). Catalysed by nucleoside-triphosphate--adenylate kinase: AK3 (119232988).
(4) ADP <=> ATP. ATP + NDP <=> ADP + Nucleoside triphosphate (R00331, EC 2.7.4.6). Catalysed by nucleoside-diphosphate kinase: 119231782, 119231783, NME7, NME3, 119248592, 119248593, 119249525, NME6.

Pyrimidine ribonucleotide biosynthesis, UMP => UDP/UTP,CDP/CTP (module M00052, complete in this genome):
(1) UMP <=> UDP. ATP + UMP <=> ADP + UDP (R00158, EC 2.7.4.14). Catalysed by UMP-CMP kinase: CMPK1 (119235936), 119251858; UMP-CMP kinase 2, mitochondrial: CMPK2 (119259580).
(2) UDP <=> UTP. ATP + UDP <=> ADP + UTP (R00156, EC 2.7.4.6). Catalysed by nucleoside-diphosphate kinase: 119231782, 119231783, NME7, NME3, 119248592, 119248593, 119249525, NME6.
(3) UTP => CTP. ATP + UTP + Ammonia <=> ADP + Orthophosphate + CTP (R00571, EC 6.3.4.2). Catalysed by CTP synthase: CTPS1 (119237213), CTPS2 (119246308). Alternatively: ATP + UTP + L-Glutamine + H2O <=> ADP + Orthophosphate + CTP + L-Glutamate (R00573, EC 6.3.4.2). Catalysed by CTP synthase: CTPS1, CTPS2.
(4) CTP <=> CDP. ATP + CDP <=> ADP + CTP (R00570, EC 2.7.4.6). Catalysed by nucleoside-diphosphate kinase: 119231782, 119231783, NME7, NME3, 119248592, 119248593, 119249525, NME6.

Guanine ribonucleotide degradation, GMP => Urate (module M00959, complete in this genome):
(1) GMP => Guanosine. GMP + H2O <=> Guanosine + Orthophosphate (R01227, EC 3.1.3.5). Catalysed by 5'-nucleotidase: NT5M, NT5C, NT5C2, NT5C1A, 119253884, NT5DC4, NT5C1B; 5'-nucleotidase: NT5E.
(2) Guanosine <=> Guanine. Guanosine + Orthophosphate <=> Guanine + alpha-D-Ribose 1-phosphate (R02147, EC 2.4.2.1). Catalysed by purine-nucleoside phosphorylase: PNP; purine-nucleoside/S-methyl-5'-thioadenosine phosphorylase / adenosine deaminase: LACC1.
(3) Guanine => Xanthine. Guanine + H2O <=> Xanthine + Ammonia (R01676, EC 3.5.4.3). Catalysed by guanine deaminase: GDA (119232737).
(4) Xanthine => Urate. Reaction R02103 (XDH), as in step 7 of module M00958. Alternatively: Reaction R02107 (XDH), as in step 7 of module M00958.

Guanine ribonucleotide biosynthesis, IMP => GDP,GTP (module M00050, partly present):
(1) IMP => Xanthosine 5'-phosphate. IMP + NAD+ + H2O <=> Xanthosine 5'-phosphate + NADH + H+ (R01130, EC 1.1.1.205). Catalysed by IMP dehydrogenase: IMPDH1 (119246428), IMPDH2 (119259884).
(2) Xanthosine 5'-phosphate => GMP. ATP + Xanthosine 5'-phosphate + Ammonia <=> AMP + Diphosphate + GMP (R01230, EC 6.3.5.2). Catalysed by GMP synthase (glutamine-hydrolysing): GMPS (119257891). Alternatively: ATP + Xanthosine 5'-phosphate + L-Glutamine + H2O <=> AMP + Diphosphate + GMP + L-Glutamate (R01231, EC 6.3.5.2). Catalysed by GMP synthase (glutamine-hydrolysing): GMPS.
(3) GMP <=> GDP. Reaction R00332. No gene is listed for this step.
(4) GDP <=> GTP. ATP + GDP <=> ADP + GTP (R00330, EC 2.7.4.6). Catalysed by nucleoside-diphosphate kinase: 119231782, 119231783, NME7, NME3, 119248592, 119248593, 119249525, NME6.

Further reactions:
  ADP => AMP. ADP + H2O <=> AMP + Orthophosphate (R00122, EC 3.6.1.5). Catalysed by apyrase: ENTPD8 (119232986), ENTPD1 (119234573), ENTPD3 (119258357).
  Adenine <=> AMP. AMP + Diphosphate <=> Adenine + 5-Phospho-alpha-D-ribose 1-diphosphate (R00190, EC 2.4.2.7). Catalysed by adenine phosphoribosyltransferase: APRT (119248861).
  Hypoxanthine => IMP. IMP + Diphosphate <=> Hypoxanthine + 5-Phospho-alpha-D-ribose 1-diphosphate (R01132, EC 2.4.2.8). Catalysed by hypoxanthine phosphoribosyltransferase: HPRT1 (119245882).
  GDP => GMP. GDP + H2O <=> GMP + Orthophosphate (R00328, EC 3.6.1.5, 3.6.1.6). Catalysed by apyrase: ENTPD8, ENTPD1, ENTPD3; ectonucleoside triphosphate diphosphohydrolase 5/6: ENTPD6 (119231856), ENTPD5 (119239375); soluble calcium-activated nucleotidase 1: CANT1 (119232277); ectonucleoside triphosphate diphosphohydrolase 4: ENTPD4 (119233606).
  GMP => IMP. IMP + Ammonia + NADP+ <=> GMP + NADPH + H+ (R01134, EC 1.7.1.7). Catalysed by GMP reductase: GMPR2 (119238953), 119249398, GMPR (119251660), 119255156.
  Deoxyguanosine => dGMP. ATP + Deoxyguanosine <=> ADP + dGMP (R01967, EC 2.7.1.113). Catalysed by deoxycitidine/deoxyadenosine/deoxyguanosine kinase: DCK (119260792); deoxyguanosine kinase: DGUOK (119259080).
  dGMP => Deoxyguanosine. dGMP + H2O <=> Deoxyguanosine + Orthophosphate (R01968, EC 3.1.3.5). Catalysed by 5'-nucleotidase: NT5M, NT5C, NT5C2, NT5C1A, 119253884, NT5DC4, NT5C1B; 5'-nucleotidase: NT5E.
  Deoxyguanosine <=> Guanine. Deoxyguanosine + Orthophosphate <=> Guanine + 2-Deoxy-D-ribose 1-phosphate (R01969, EC 2.4.2.1). Catalysed by purine-nucleoside phosphorylase: PNP.
  Guanine => GMP. GMP + Diphosphate <=> Guanine + 5-Phospho-alpha-D-ribose 1-diphosphate (R01229, EC 2.4.2.8). Catalysed by hypoxanthine phosphoribosyltransferase: HPRT1.
  CDP => CMP. CDP + H2O <=> CMP + Orthophosphate (R00514, EC 3.6.1.5). Catalysed by apyrase: ENTPD8, ENTPD1, ENTPD3.
  UMP => Uridine. UMP + H2O <=> Uridine + Orthophosphate (R00963, EC 3.1.3.5). Catalysed by 5'-nucleotidase: NT5M, NT5C, NT5C2, NT5C1A, 119253884, NT5DC4, NT5C1B; 5'-nucleotidase: NT5E.
  Uridine => UMP. ATP + Uridine <=> ADP + UMP (R00964, EC 2.7.1.48). Catalysed by uridine kinase: UCK1 (119231246), UCKL1 (119237346), UCK2 (119241364).
  Uridine => UMP. GTP + Uridine <=> GDP + UMP (R00968, EC 2.7.1.48). Catalysed by uridine kinase: UCK1, UCKL1, UCK2.
  Uridine <=> Uracil. Uridine + Orthophosphate <=> Uracil + alpha-D-Ribose 1-phosphate (R01876, EC 2.4.2.3). Catalysed by uridine phosphorylase: UPP2 (119255856), UPP1 (129145883).
  CMP => Cytidine. CMP + H2O <=> Cytidine + Orthophosphate (R00511, EC 3.1.3.5, 3.1.3.91). Catalysed by 5'-nucleotidase: NT5M, NT5C, NT5C2, NT5C1A, 119253884, NT5DC4, NT5C1B; 5'-nucleotidase: NT5E; 7-methylguanosine nucleotidase: NT5C3B (119230500), NT5C3A (119244321).
  Cytidine => CMP. ATP + Cytidine <=> ADP + CMP (R00513, EC 2.7.1.48). Catalysed by uridine kinase: UCK1, UCKL1, UCK2.
  CMP <=> CDP. ATP + CMP <=> ADP + CDP (R00512, EC 2.7.4.14). Catalysed by UMP-CMP kinase: CMPK1, 119251858; UMP-CMP kinase 2, mitochondrial: CMPK2.
  Cytidine => CMP. GTP + Cytidine <=> GDP + CMP (R00517, EC 2.7.1.48). Catalysed by uridine kinase: UCK1, UCKL1, UCK2.
  Cytidine => Uridine. Cytidine + H2O <=> Uridine + Ammonia (R01878, EC 3.5.4.5). Catalysed by cytidine deaminase: CDA (119236246).
  dCTP => dCMP. dCTP + H2O <=> dCMP + Diphosphate (R01668, EC 3.6.1.12). Catalysed by dCTP diphosphatase: DCTPP1 (119240174).
  dCMP => dUMP. dCMP + H2O <=> dUMP + Ammonia (R01663, EC 3.5.4.12). Catalysed by dCMP deaminase: DCTD (119258001).
  dUMP => dUDP. ATP + dUMP <=> ADP + dUDP (R02098, EC 2.7.4.9). Catalysed by dTMP kinase: DTYMK.
  dUMP => Deoxyuridine. dUMP + H2O <=> Deoxyuridine + Orthophosphate (R02102, EC 3.1.3.5). Catalysed by 5'-nucleotidase: NT5M, NT5C, NT5C2, NT5C1A, 119253884, NT5DC4, NT5C1B; 5'-nucleotidase: NT5E.
  Deoxyuridine => dUMP. ATP + Deoxyuridine <=> ADP + dUMP (R02099, EC 2.7.1.21). Catalysed by thymidine kinase: TK1 (119232012), TK2 (119248909).
  dCMP => Deoxycytidine. dCMP + H2O <=> Deoxycytidine + Orthophosphate (R01664, EC 3.1.3.5). Catalysed by 5'-nucleotidase: NT5M, NT5C, NT5C2, NT5C1A, 119253884, NT5DC4, NT5C1B; 5'-nucleotidase: NT5E.
  Deoxycytidine => dCMP. ATP + Deoxycytidine <=> ADP + dCMP (R01666, EC 2.7.1.74). Catalysed by deoxycitidine/deoxyadenosine/deoxyguanosine kinase: DCK.
  dCMP <=> dCDP. ATP + dCMP <=> ADP + dCDP (R01665, EC 2.7.4.14). Catalysed by UMP-CMP kinase: CMPK1, 119251858; UMP-CMP kinase 2, mitochondrial: CMPK2.
  Deoxycytidine => Deoxyuridine. Deoxycytidine + H2O <=> Deoxyuridine + Ammonia (R02485, EC 3.5.4.5). Catalysed by cytidine deaminase: CDA.
  dTMP => Thymidine. dTMP + H2O <=> Thymidine + Orthophosphate (R01569, EC 3.1.3.5). Catalysed by 5'-nucleotidase: NT5M, NT5C, NT5C2, NT5C1A, 119253884, NT5DC4, NT5C1B; 5'-nucleotidase: NT5E.
  Thymidine => dTMP. ATP + Thymidine <=> ADP + dTMP (R01567, EC 2.7.1.21). Catalysed by thymidine kinase: TK1, TK2.
  Thymidine <=> Thymine. Thymidine + Orthophosphate <=> Thymine + 2-Deoxy-D-ribose 1-phosphate (R01570, EC 2.4.2.4). Catalysed by thymidine phosphorylase: TYMP (119248158).
  dTDP => dTMP. dTDP + H2O <=> dTMP + Orthophosphate (R02092, EC 3.6.1.5). Catalysed by apyrase: ENTPD8, ENTPD1, ENTPD3.
  dTTP => dTDP. dTTP + H2O <=> dTDP + Orthophosphate (R02095, EC 3.6.1.5). Catalysed by apyrase: ENTPD8, ENTPD1, ENTPD3.
  dTTP => dTMP. dTTP + H2O <=> dTMP + Diphosphate (R11323, EC 3.6.1.9, 3.6.1.-). Catalysed by ectonucleotide pyrophosphatase/phosphodiesterase family member 1/3: ENPP3 (119252883), ENPP1 (119252884); putative bifunctional nucleoside triphosphate pyrophosphatase / methyltransferase: ASMTL (119245759).
  Adenosine <=> AMP. ATP + Adenosine <=> ADP + AMP (R00185, EC 2.7.1.20). Catalysed by adenosine kinase: ADK (119234236).
  Adenosine <=> Adenine. Adenosine + Orthophosphate <=> Adenine + alpha-D-Ribose 1-phosphate (R01561, EC 2.4.2.1). Catalysed by purine-nucleoside phosphorylase: PNP; purine-nucleoside/S-methyl-5'-thioadenosine phosphorylase / adenosine deaminase: LACC1.
  Xanthine => Xanthosine 5'-phosphate. Xanthosine 5'-phosphate + Diphosphate <=> Xanthine + 5-Phospho-alpha-D-ribose 1-diphosphate (R02142, EC 2.4.2.8). Catalysed by hypoxanthine phosphoribosyltransferase: HPRT1.
  Xanthosine 5'-phosphate => Xanthosine. Xanthosine 5'-phosphate + H2O <=> Xanthosine + Orthophosphate (R02719, EC 3.1.3.5). Catalysed by 5'-nucleotidase: NT5M, NT5C, NT5C2, NT5C1A, 119253884, NT5DC4, NT5C1B; 5'-nucleotidase: NT5E.
  Xanthosine <=> Xanthine. Xanthosine + Orthophosphate <=> Xanthine + alpha-D-Ribose 1-phosphate (R02297, EC 2.4.2.1). Catalysed by purine-nucleoside phosphorylase: PNP.
  ATP => ADP. ATP + H2O <=> ADP + Orthophosphate (R00086, EC 3.6.1.15, 3.6.1.5, 3.6.1.-). Catalysed by adenosinetriphosphatase: ENTPD2 (119231339); apyrase: ENTPD8, ENTPD1, ENTPD3; nucleoside-triphosphatase: NTPCR (119244599).
  ATP => AMP. ATP + H2O <=> AMP + Diphosphate (R00087, EC 3.6.1.9). Catalysed by ectonucleotide pyrophosphatase/phosphodiesterase family member 1/3: ENPP3, ENPP1.
  GTP => GDP. GTP + H2O <=> GDP + Orthophosphate (R00335, EC 3.6.1.5). Catalysed by apyrase: ENTPD8, ENTPD1, ENTPD3.
  GTP => GMP. GTP + H2O <=> GMP + Diphosphate (R00426, EC 3.6.1.9). Catalysed by ectonucleotide pyrophosphatase/phosphodiesterase family member 1/3: ENPP3, ENPP1.
  UTP => UDP. UTP + H2O <=> UDP + Orthophosphate (R00159, EC 3.6.1.5). Catalysed by apyrase: ENTPD8, ENTPD1, ENTPD3.
  UTP => UMP. UTP + H2O <=> UMP + Diphosphate (R00662, EC 3.6.1.9, 3.6.1.-). Catalysed by ectonucleotide pyrophosphatase/phosphodiesterase family member 1/3: ENPP3, ENPP1; putative bifunctional nucleoside triphosphate pyrophosphatase / methyltransferase: ASMTL.
  CTP => CMP. CTP + H2O <=> CMP + Diphosphate (R00515, EC 3.6.1.9, 3.6.1.-). Catalysed by ectonucleotide pyrophosphatase/phosphodiesterase family member 1/3: ENPP3, ENPP1; putative bifunctional nucleoside triphosphate pyrophosphatase / methyltransferase: ASMTL.
  CTP => CDP. CTP + H2O <=> CDP + Orthophosphate (R00569, EC 3.6.1.5). Catalysed by apyrase: ENTPD8, ENTPD1, ENTPD3.
  XTP => Xanthosine 5'-phosphate. XTP + H2O <=> Xanthosine 5'-phosphate + Diphosphate (R02720, EC 3.6.1.66). Catalysed by XTP/dITP diphosphohydrolase: ITPA (119235117).
  dIDP <=> dITP. ATP + dIDP <=> ADP + dITP (R03530, EC 2.7.4.6). Catalysed by nucleoside-diphosphate kinase: 119231782, 119231783, NME7, NME3, 119248592, 119248593, 119249525, NME6.
  dITP => 2'-Deoxyinosine 5'-phosphate. dITP + H2O <=> 2'-Deoxyinosine 5'-phosphate + Diphosphate (R03531, EC 3.6.1.66). Catalysed by XTP/dITP diphosphohydrolase: ITPA.
  2'-Deoxyinosine 5'-phosphate => Deoxyinosine. 2'-Deoxyinosine 5'-phosphate + H2O <=> Deoxyinosine + Orthophosphate (R12958, EC 3.1.3.5). Catalysed by 5'-nucleotidase: NT5M, NT5C, NT5C2, NT5C1A, 119253884, NT5DC4, NT5C1B; 5'-nucleotidase: NT5E.
  Deoxyinosine <=> Hypoxanthine. Deoxyinosine + Orthophosphate <=> Hypoxanthine + 2-Deoxy-D-ribose 1-phosphate (R02748, EC 2.4.2.1). Catalysed by purine-nucleoside phosphorylase: PNP.
  dIDP => 2'-Deoxyinosine 5'-phosphate. dIDP + H2O <=> 2'-Deoxyinosine 5'-phosphate + Orthophosphate (R10235, EC 3.6.1.64). Catalysed by U8 snoRNA-decapping enzyme: NUDT16 (119256661).
  ITP => IDP. ITP + H2O <=> IDP + Orthophosphate (R00719, EC 3.6.1.5). Catalysed by apyrase: ENTPD8, ENTPD1, ENTPD3.
  IDP <=> ITP. ATP + IDP <=> ADP + ITP (R00722, EC 2.7.4.6). Catalysed by nucleoside-diphosphate kinase: 119231782, 119231783, NME7, NME3, 119248592, 119248593, 119249525, NME6.
  IDP => IMP. IDP + H2O <=> IMP + Orthophosphate (R00961, EC 3.6.1.5, 3.6.1.6, 3.6.1.64). Catalysed by apyrase: ENTPD8, ENTPD1, ENTPD3; ectonucleoside triphosphate diphosphohydrolase 5/6: ENTPD6, ENTPD5; soluble calcium-activated nucleotidase 1: CANT1; ectonucleoside triphosphate diphosphohydrolase 4: ENTPD4; U8 snoRNA-decapping enzyme: NUDT16.
  dAMP <=> dADP. ATP + dAMP <=> ADP + dADP (R01547, EC 2.7.4.3). Catalysed by adenylate kinase: AK1, AK8, AK2, 119236450, AK5, 119236785, AK7, 119240632; adenylate kinase: AK6.
  dAMP => Deoxyadenosine. dAMP + H2O <=> Deoxyadenosine + Orthophosphate (R02088, EC 3.1.3.5). Catalysed by 5'-nucleotidase: NT5M, NT5C, NT5C2, NT5C1A, 119253884, NT5DC4, NT5C1B; 5'-nucleotidase: NT5E.
  Deoxyadenosine => dAMP. ATP + Deoxyadenosine <=> ADP + dAMP (R02089, EC 2.7.1.76). Catalysed by deoxycitidine/deoxyadenosine/deoxyguanosine kinase: DCK.
  Deoxyadenosine => Deoxyinosine. Deoxyadenosine + H2O <=> Deoxyinosine + Ammonia (R02556, EC 3.5.4.4). Catalysed by adenosine deaminase: ADA; adenosine deaminase CECR1: ADA2.
  Deoxyadenosine <=> Adenine. Deoxyadenosine + Orthophosphate <=> Adenine + 2-Deoxy-D-ribose 1-phosphate (R02557, EC 2.4.2.1). Catalysed by purine-nucleoside phosphorylase: PNP.

Modules complete in this genome:
  Adenine ribonucleotide biosynthesis, IMP => ADP,ATP (M00049)
  Pyrimidine ribonucleotide biosynthesis, UMP => UDP/UTP,CDP/CTP (M00052)
  Deoxyribonucleotide biosynthesis, ADP/GDP/CDP/UDP => dATP/dGTP/dCTP/dUTP (M00053)
  Pyrimidine deoxyribonucleotide biosynthesis, UDP => dTTP (M00938)
  Guanine ribonucleotide degradation, GMP => Urate (M00959)
  Adenine ribonucleotide degradation, AMP => Urate (M00958)
